One subsystem of BiGGr 562_34018, a genome-scale metabolic model of Escherichia coli (genome 562.34018): 268 reactions and 8 genes (part 1 of 2).
The model file names no subsystems; reactions are grouped by the subsystem or pathway that their identifiers have in BiGG, VMH, KEGG or MetaCyc, so a group may be only a fragment of its pathway.

- meso-2,6-diaminopimelic acid dizwitterion [extracellular space] <-> meso-2,6-diaminopimelic acid dizwitterion [periplasm]. meso-2,6-Diaminoheptanedioate transport via diffusion (extracellular to periplasm), encoded by NCNIDKKO_01843 or NCNIDKKO_02590 or NCNIDKKO_03262 or NCNIDKKO_04334.
- trans-3-coumarate [extracellular space] <-> trans-3-coumarate [periplasm]. 3-hydroxycinnamic acid transport via diffusion (extracellular to periplasm), encoded by NCNIDKKO_01843 or NCNIDKKO_02590 or NCNIDKKO_03262 or NCNIDKKO_04334.
- 3-(3-hydroxyphenyl)propanoate [extracellular space] <-> 3-(3-hydroxyphenyl)propanoate [periplasm]. 3-(3-hydroxyphenyl)propionate transport via diffusion (extracellular to periplasm), encoded by NCNIDKKO_02590 or NCNIDKKO_03262 or NCNIDKKO_04334 or NCNIDKKO_01843.
- acetate [extracellular space] <-> acetate [periplasm]. Acetate transport via diffusion (extracellular to periplasm), encoded by NCNIDKKO_01843 or NCNIDKKO_02590 or NCNIDKKO_03262 or NCNIDKKO_04334.
- acetaldehyde [extracellular space] <-> acetaldehyde [periplasm]. acetaldehyde transport via diffusion (extracellular to periplasm), encoded by NCNIDKKO_01843 or NCNIDKKO_02590 or NCNIDKKO_03262 or NCNIDKKO_04334.
- N-acetyl-D-mannosamine [extracellular space] <-> N-acetyl-D-mannosamine [periplasm]. N-acetyl-D-mannosamine transport via diffusion (extracellular to periplasm), encoded by NCNIDKKO_04334 or NCNIDKKO_01843 or NCNIDKKO_02590 or NCNIDKKO_03262.
- L-glutamate(1-) [extracellular space] <-> L-glutamate(1-) [periplasm]. L-glutamate transport via diffusion (extracellular to periplasm), encoded by NCNIDKKO_01843 or NCNIDKKO_02590 or NCNIDKKO_03262 or NCNIDKKO_04334.
- glycine [extracellular space] <-> glycine [periplasm]. Glycine transport via diffusion (extracellular to periplasm), encoded by NCNIDKKO_01843 or NCNIDKKO_02590 or NCNIDKKO_03262 or NCNIDKKO_04334.
- D-glyceraldehyde [extracellular space] <-> D-glyceraldehyde [periplasm]. Glyceraldehyde transport via diffusion (extracellular to periplasm), encoded by NCNIDKKO_01843 or NCNIDKKO_02590 or NCNIDKKO_03262 or NCNIDKKO_04334.
- glycine betaine [extracellular space] <-> glycine betaine [periplasm]. Glycine betaine transport via diffusion (extracellular to periplasm), encoded by NCNIDKKO_01843 or NCNIDKKO_02590 or NCNIDKKO_03262 or NCNIDKKO_04334.
- glycerol [extracellular space] <-> glycerol [periplasm]. glycerol transport via diffusion (extracellular to periplasm), encoded by NCNIDKKO_01843 or NCNIDKKO_02590 or NCNIDKKO_03262 or NCNIDKKO_04334.
- sn-glycerol 3-phosphate(2-) [extracellular space] <-> sn-glycerol 3-phosphate(2-) [periplasm]. Glycerol-3-phosphate transport via diffusion (extracellular to periplasm), encoded by NCNIDKKO_01843 or NCNIDKKO_02590 or NCNIDKKO_03262 or NCNIDKKO_04334.
- glycolate [extracellular space] <-> glycolate [periplasm]. glycolate transport via diffusion (extracellular to periplasm), encoded by NCNIDKKO_01843 or NCNIDKKO_02590 or NCNIDKKO_03262 or NCNIDKKO_04334.
- GTP(4-) [extracellular space] <-> GTP(4-) [periplasm]. GTP transport via diffusion (extracellular to periplasm), encoded by NCNIDKKO_03262 or NCNIDKKO_04334 or NCNIDKKO_01843 or NCNIDKKO_02590.
- hydron [extracellular space] <-> hydron [periplasm]. proton transport via diffusion (extracellular to periplasm), encoded by NCNIDKKO_01843 or NCNIDKKO_02590 or NCNIDKKO_03262 or NCNIDKKO_04334.
- dihydrogen [extracellular space] <-> dihydrogen [periplasm]. hydrogen transport via diffusion (extracellular to periplasm), encoded by NCNIDKKO_01843 or NCNIDKKO_02590 or NCNIDKKO_03262 or NCNIDKKO_04334.
- H2O [extracellular space] <-> H2O [periplasm]. H2O transport via diffusion (extracellular to periplasm), encoded by NCNIDKKO_03227 or NCNIDKKO_02611 or NCNIDKKO_04334 or NCNIDKKO_01843 or NCNIDKKO_03262 or NCNIDKKO_02590.
- cadaverine(2+) [extracellular space] <-> cadaverine(2+) [periplasm]. 1,5-Diaminopentane transport via diffusion (extracellular to periplasm), encoded by NCNIDKKO_01843 or NCNIDKKO_02590 or NCNIDKKO_03262 or NCNIDKKO_04334.
- (S)-propane-1,2-diol [extracellular space] <-> (S)-propane-1,2-diol [periplasm]. (S)-Propane-1,2-diol transport via diffusion (extracellular to periplasm), encoded by NCNIDKKO_01843 or NCNIDKKO_02590 or NCNIDKKO_03262 or NCNIDKKO_04334.
- 2-dehydro-3-deoxy-D-gluconate [extracellular space] <-> 2-dehydro-3-deoxy-D-gluconate [periplasm]. 2-dehydro-3-deoxy-D-gluconate transport via diffusion (extracellular to periplasm), encoded by NCNIDKKO_01843 or NCNIDKKO_02590 or NCNIDKKO_03262 or NCNIDKKO_04334.
- aldehydo-D-galacturonate [extracellular space] <-> aldehydo-D-galacturonate [periplasm]. D-galacturonate transport via diffusion (extracellular to periplasm), encoded by NCNIDKKO_01843 or NCNIDKKO_02590 or NCNIDKKO_03262 or NCNIDKKO_04334.
- alpha-D-galactose [extracellular space] <-> alpha-D-galactose [periplasm]. D-galactose transport via diffusion (extracellular to periplasm), encoded by NCNIDKKO_01843 or NCNIDKKO_02590 or NCNIDKKO_03262 or NCNIDKKO_04334.
- galactarate(2-) [extracellular space] <-> galactarate(2-) [periplasm]. D-galactarte transport via diffusion (extracellular to periplasm), encoded by NCNIDKKO_01843 or NCNIDKKO_02590 or NCNIDKKO_03262 or NCNIDKKO_04334.
- D-galactonate [extracellular space] <-> D-galactonate [periplasm]. D-galactonate transport via diffusion (extracellular to periplasm), encoded by NCNIDKKO_01843 or NCNIDKKO_02590 or NCNIDKKO_03262 or NCNIDKKO_04334.
- galactitol [extracellular space] <-> galactitol [periplasm]. Galactitol transport via diffusion (extracellular to periplasm), encoded by NCNIDKKO_01843 or NCNIDKKO_02590 or NCNIDKKO_03262 or NCNIDKKO_04334.
- 2-ammonio-2-deoxy-D-glucopyranose [extracellular space] <-> 2-ammonio-2-deoxy-D-glucopyranose [periplasm]. D-glucosamine transport via diffusion (extracellular to periplasm), encoded by NCNIDKKO_01843 or NCNIDKKO_02590 or NCNIDKKO_03262 or NCNIDKKO_04334.
- 4-(trimethylammonio)butanoate [extracellular space] <-> 4-(trimethylammonio)butanoate [periplasm]. gamma-butyrobetaine transport via diffusion (extracellular to periplasm), encoded by NCNIDKKO_01843 or NCNIDKKO_02590 or NCNIDKKO_03262 or NCNIDKKO_04334.
- 3H-indole [extracellular space] <-> 3H-indole [periplasm]. Indole transport via diffusion (extracellular to periplasm), encoded by NCNIDKKO_01843 or NCNIDKKO_02590 or NCNIDKKO_03262 or NCNIDKKO_04334.
- (S)-lactate [extracellular space] <-> (S)-lactate [periplasm]. L-lactate transport via diffusion (extracellular to periplasm), encoded by NCNIDKKO_02590 or NCNIDKKO_03262 or NCNIDKKO_04334 or NCNIDKKO_01843.
- L-histidine zwitterion [extracellular space] <-> L-histidine zwitterion [periplasm]. L-histidine transport via diffusion (extracellular to periplasm), encoded by NCNIDKKO_01843 or NCNIDKKO_02590 or NCNIDKKO_03262 or NCNIDKKO_04334.
- hexanoate [extracellular space] <-> hexanoate [periplasm]. Hexanoate transport via diffusion (extracellular to periplasm), encoded by NCNIDKKO_01843 or NCNIDKKO_02590 or NCNIDKKO_03262 or NCNIDKKO_04334.
- hypoxanthine [extracellular space] <-> hypoxanthine [periplasm]. Hypoxanthine transport via diffusion (extracellular to periplasm), encoded by NCNIDKKO_04334 or NCNIDKKO_01843 or NCNIDKKO_02590 or NCNIDKKO_03262.
- L-idonate [extracellular space] <-> L-idonate [periplasm]. L-idonate transport via diffusion (extracellular to periplasm), encoded by NCNIDKKO_01843 or NCNIDKKO_02590 or NCNIDKKO_03262 or NCNIDKKO_04334.
- L-isoleucine zwitterion [extracellular space] <-> L-isoleucine zwitterion [periplasm]. L-isoleucine transport via diffusion (extracellular to periplasm), encoded by NCNIDKKO_01843 or NCNIDKKO_02590 or NCNIDKKO_03262 or NCNIDKKO_04334.
- myo-inositol [extracellular space] <-> myo-inositol [periplasm]. inositol transport via diffusion (extracellular to periplasm), encoded by NCNIDKKO_01843 or NCNIDKKO_02590 or NCNIDKKO_03262 or NCNIDKKO_04334.
- potassium(1+) [extracellular space] <-> potassium(1+) [periplasm]. potassium transport via diffusion (extracellular to periplasm), encoded by NCNIDKKO_01843 or NCNIDKKO_02590 or NCNIDKKO_03262 or NCNIDKKO_04334.
- D-glucarate(2-) [extracellular space] <-> D-glucarate(2-) [periplasm]. D-glucarate transport via diffusion (extracellular to periplasm), encoded by NCNIDKKO_01843 or NCNIDKKO_02590 or NCNIDKKO_03262 or NCNIDKKO_04334.
- D-gluconate [extracellular space] <-> D-gluconate [periplasm]. D-gluconate transport via diffusion (extracellular to periplasm), encoded by NCNIDKKO_01843 or NCNIDKKO_02590 or NCNIDKKO_03262 or NCNIDKKO_04334.
- D-glucopyranuronate [extracellular space] <-> D-glucopyranuronate [periplasm]. D-glucuronat transport via diffusion (extracellular to periplasm), encoded by NCNIDKKO_01843 or NCNIDKKO_02590 or NCNIDKKO_03262 or NCNIDKKO_04334.
- L-glutamine [extracellular space] <-> L-glutamine [periplasm]. L-glutamine transport via diffusion (extracellular to periplasm), encoded by NCNIDKKO_02590 or NCNIDKKO_03262 or NCNIDKKO_04334 or NCNIDKKO_01843.
- dioxygen [extracellular space] <-> dioxygen [periplasm]. oxygen transport via diffusion (extracellular to periplasm), encoded by NCNIDKKO_01843 or NCNIDKKO_02590 or NCNIDKKO_03262 or NCNIDKKO_04334.
- octanoate [extracellular space] <-> octanoate [periplasm]. Octanoate transport via diffusion (extracellular to periplasm), encoded by NCNIDKKO_01843 or NCNIDKKO_02590 or NCNIDKKO_03262 or NCNIDKKO_04334.
- (R)-lactate [extracellular space] <-> (R)-lactate [periplasm]. D-lactate transport via diffusion (extracellular to periplasm), encoded by NCNIDKKO_01843 or NCNIDKKO_02590 or NCNIDKKO_03262 or NCNIDKKO_04334.
- L-ornithinium(1+) [extracellular space] <-> L-ornithinium(1+) [periplasm]. ornithine transport via diffusion (extracellular to periplasm), encoded by NCNIDKKO_01843 or NCNIDKKO_02590 or NCNIDKKO_03262 or NCNIDKKO_04334.
- fructosyllysine(1+) [extracellular space] <-> fructosyllysine(1+) [periplasm]. fructoselysine transporter via diffusion (extracellular), encoded by NCNIDKKO_01843 or NCNIDKKO_02590 or NCNIDKKO_03262 or NCNIDKKO_04334.
- D-glucopyranose [extracellular space] -> D-glucopyranose [periplasm]. glucose transport via diffusion (extracellular to periplasm), encoded by NCNIDKKO_05513.
- L-aspartate(1-) [extracellular space] <-> L-aspartate(1-) [periplasm]. L-aspartate transport via diffusion (extracellular to periplasm), encoded by NCNIDKKO_01843 or NCNIDKKO_02590 or NCNIDKKO_03262 or NCNIDKKO_04334.
- L-phenylalanine zwitterion [extracellular space] <-> L-phenylalanine zwitterion [periplasm]. L-phenylalanine transport via diffusion (extracellular to periplasm), encoded by NCNIDKKO_01843 or NCNIDKKO_02590 or NCNIDKKO_03262 or NCNIDKKO_04334.
- phosphate [extracellular space] <-> phosphate [periplasm]. phosphate transport via diffusion (extracellular to periplasm), encoded by NCNIDKKO_01843 or NCNIDKKO_02590 or NCNIDKKO_03262 or NCNIDKKO_04334.
- L-rhamnopyranose [extracellular space] <-> L-rhamnopyranose [periplasm]. L-rhamnose transport via diffusion (extracellular to periplasm), encoded by NCNIDKKO_01843 or NCNIDKKO_04334 or NCNIDKKO_02590 or NCNIDKKO_03262.
- lactose [extracellular space] <-> lactose [periplasm]. Lactose transport via diffusion (extracellular to periplasm), encoded by NCNIDKKO_01843 or NCNIDKKO_02590 or NCNIDKKO_03262 or NCNIDKKO_04334.
- L-leucine zwitterion [extracellular space] <-> L-leucine zwitterion [periplasm]. L-leucine transport via diffusion (extracellular to periplasm), encoded by NCNIDKKO_01843 or NCNIDKKO_02590 or NCNIDKKO_03262 or NCNIDKKO_04334.
- L-lysinium(1+) [extracellular space] <-> L-lysinium(1+) [periplasm]. L-lysine transport via diffusion (extracellular to periplasm), encoded by NCNIDKKO_01843 or NCNIDKKO_02590 or NCNIDKKO_03262 or NCNIDKKO_04334.
- L-lyxopyranose [extracellular space] <-> L-lyxopyranose [periplasm]. L-Lyxose transport via diffusion (extracellular to periplasm), encoded by NCNIDKKO_01843 or NCNIDKKO_02590 or NCNIDKKO_03262 or NCNIDKKO_04334.
- D-mannopyranose [extracellular space] <-> D-mannopyranose [periplasm]. D-mannose transport via diffusion (extracellular to periplasm), encoded by NCNIDKKO_01843 or NCNIDKKO_02590 or NCNIDKKO_03262 or NCNIDKKO_04334.
- alpha-D-mannose 6-phosphate(2-) [extracellular space] <-> alpha-D-mannose 6-phosphate(2-) [periplasm]. Mannose 6-phosphate transport via diffusion (extracellular to periplasm), encoded by NCNIDKKO_04334 or NCNIDKKO_01843 or NCNIDKKO_02590 or NCNIDKKO_03262.
- melibiose [extracellular space] <-> melibiose [periplasm]. melibiose transport via diffusion (extracellular to periplasm), encoded by NCNIDKKO_01843 or NCNIDKKO_02590 or NCNIDKKO_03262 or NCNIDKKO_04334.
- dimethyl sulfoxide [extracellular space] <-> dimethyl sulfoxide [periplasm]. Dimethyl sulfoxide transport via diffusion (extracellular to periplasm), encoded by NCNIDKKO_01843 or NCNIDKKO_02590 or NCNIDKKO_03262 or NCNIDKKO_04334.
- beta-D-fructofuranose [extracellular space] <-> beta-D-fructofuranose [periplasm]. D-fructose transport via diffusion (extracellular to periplasm), encoded by NCNIDKKO_01843 or NCNIDKKO_02590 or NCNIDKKO_03262 or NCNIDKKO_04334.
- alpha-L-fucose [extracellular space] <-> alpha-L-fucose [periplasm]. L-fucose transport via diffusion (extracellular to periplasm), encoded by NCNIDKKO_01843 or NCNIDKKO_02590 or NCNIDKKO_03262 or NCNIDKKO_04334.
- fumarate(2-) [extracellular space] <-> fumarate(2-) [periplasm]. Fumarate transport via diffusion (extracellular to periplasm), encoded by NCNIDKKO_01843 or NCNIDKKO_02590 or NCNIDKKO_03262 or NCNIDKKO_04334.
- iron(2+) [extracellular space] <-> iron(2+) [periplasm]. iron (II) transport via diffusion (extracellular to periplasm), encoded by NCNIDKKO_03262 or NCNIDKKO_04334 or NCNIDKKO_01843 or NCNIDKKO_02590.
- NMN(-) [extracellular space] <-> NMN(-) [periplasm]. NMN transport via diffusion (extracellular to periplasm), encoded by NCNIDKKO_01843 or NCNIDKKO_02590 or NCNIDKKO_03262 or NCNIDKKO_04334.
- nitrite [extracellular space] <-> nitrite [periplasm]. nitrite transport via diffusion (extracellular to periplasm), encoded by NCNIDKKO_01843 or NCNIDKKO_02590 or NCNIDKKO_03262 or NCNIDKKO_04334.
- 2',3'-cyclic AMP(1-) [extracellular space] <-> 2',3'-cyclic AMP(1-) [periplasm]. 23cAMP transport via diffusion (extracellular to periplasm), encoded by NCNIDKKO_01843 or NCNIDKKO_02590 or NCNIDKKO_03262 or NCNIDKKO_04334.
- 2',3'-cyclic CMP(1-) [extracellular space] <-> 2',3'-cyclic CMP(1-) [periplasm]. 23cCMP transport via diffusion (extracellular to periplasm), encoded by NCNIDKKO_01843 or NCNIDKKO_02590 or NCNIDKKO_03262 or NCNIDKKO_04334.
- 2',3'-cyclic UMP(1-) [extracellular space] <-> 2',3'-cyclic UMP(1-) [periplasm]. 23cUMP transport via diffusion (extracellular to periplasm), encoded by NCNIDKKO_01843 or NCNIDKKO_02590 or NCNIDKKO_03262 or NCNIDKKO_04334.
- 2',3'-cyclic GMP(1-) [extracellular space] <-> 2',3'-cyclic GMP(1-) [periplasm]. 23cGMP transport via diffusion (extracellular to periplasm), encoded by NCNIDKKO_01843 or NCNIDKKO_02590 or NCNIDKKO_03262 or NCNIDKKO_04334.
- 3'-AMP(2-) [extracellular space] <-> 3'-AMP(2-) [periplasm]. 3AMP transport via diffusion (extracellular to periplasm), encoded by NCNIDKKO_01843 or NCNIDKKO_02590 or NCNIDKKO_03262 or NCNIDKKO_04334.
- 3'-CMP(2-) [extracellular space] <-> 3'-CMP(2-) [periplasm]. 3CMP transport via diffusion (extracellular to periplasm), encoded by NCNIDKKO_01843 or NCNIDKKO_02590 or NCNIDKKO_03262 or NCNIDKKO_04334.
- GDP(3-) [extracellular space] <-> GDP(3-) [periplasm]. GDP transport via diffusion (extracellular to periplasm), encoded by NCNIDKKO_02590 or NCNIDKKO_03262 or NCNIDKKO_04334 or NCNIDKKO_01843.
- trimethylammonium [extracellular space] <-> trimethylammonium [periplasm]. Trimethylamine transport via diffusion (extracellular to periplasm), encoded by NCNIDKKO_01843 or NCNIDKKO_02590 or NCNIDKKO_03262 or NCNIDKKO_04334.
- trimethylamine N-oxide [extracellular space] <-> trimethylamine N-oxide [periplasm]. Trimethylamine N-oxide transport via diffusion (extracellular to periplasm), encoded by NCNIDKKO_01843 or NCNIDKKO_02590 or NCNIDKKO_03262 or NCNIDKKO_04334.
- alpha,alpha-trehalose [extracellular space] <-> alpha,alpha-trehalose [periplasm]. trehalose transport via diffusion (extracellular to periplasm), encoded by NCNIDKKO_01843 or NCNIDKKO_02590 or NCNIDKKO_03262 or NCNIDKKO_04334.
- L-tryptophan zwitterion [extracellular space] <-> L-tryptophan zwitterion [periplasm]. L-tryptophan transport via diffusion (extracellular to periplasm), encoded by NCNIDKKO_01843 or NCNIDKKO_02590 or NCNIDKKO_03262 or NCNIDKKO_04334.
- (R)-pantothenate [extracellular space] <-> (R)-pantothenate [periplasm]. Pantothenate transport via diffusion (extracellular to periplasm), encoded by NCNIDKKO_01843 or NCNIDKKO_02590 or NCNIDKKO_03262 or NCNIDKKO_04334.
- L-tyrosine [extracellular space] <-> L-tyrosine [periplasm]. L-tyrosine transport via diffusion (extracellular to periplasm), encoded by NCNIDKKO_01843 or NCNIDKKO_02590 or NCNIDKKO_03262 or NCNIDKKO_04334.
- uracil [extracellular space] <-> uracil [periplasm]. uracil transport via diffusion (extracellular to periplasm), encoded by NCNIDKKO_01843 or NCNIDKKO_02590 or NCNIDKKO_03262 or NCNIDKKO_04334.
- carbamimidic acid [extracellular space] <-> carbamimidic acid [periplasm]. Urea transport via diffusion (extracellular to periplasm), encoded by NCNIDKKO_01843 or NCNIDKKO_02590 or NCNIDKKO_03262 or NCNIDKKO_04334.
- ethanesulfonate [extracellular space] <-> ethanesulfonate [periplasm]. ethanesulfonate transport via diffusion (extracellular to periplasm), encoded by NCNIDKKO_01843 or NCNIDKKO_02590 or NCNIDKKO_03262 or NCNIDKKO_04334.
- butane-1-sulfonate [extracellular space] <-> butane-1-sulfonate [periplasm]. butanesulfonate transport via diffusion (extracellular to periplasm), encoded by NCNIDKKO_01843 or NCNIDKKO_02590 or NCNIDKKO_03262 or NCNIDKKO_04334.
- (R)-lipoic acid [extracellular space] <-> (R)-lipoic acid [periplasm]. lipoate transport via diffusion (extracellular to periplasm), encoded by NCNIDKKO_03262 or NCNIDKKO_04334 or NCNIDKKO_02590 or NCNIDKKO_01843.
- L-valine zwitterion [extracellular space] <-> L-valine zwitterion [periplasm]. L-valine transport via diffusion (extracellular to periplasm), encoded by NCNIDKKO_01843 or NCNIDKKO_02590 or NCNIDKKO_03262 or NCNIDKKO_04334.
- 7H-xanthine [extracellular space] <-> 7H-xanthine [periplasm]. xanthine transport via diffusion (extracellular to periplasm), encoded by NCNIDKKO_01843 or NCNIDKKO_02590 or NCNIDKKO_03262 or NCNIDKKO_04334.
- D-xylopyranose [extracellular space] <-> D-xylopyranose [periplasm]. D-xylose transport via diffusion (extracellular to periplasm), encoded by NCNIDKKO_01843 or NCNIDKKO_02590 or NCNIDKKO_03262 or NCNIDKKO_04334.
- 3-phenylpropionate [extracellular space] <-> 3-phenylpropionate [periplasm]. 3-phenylpropionate transport via diffusion (extracellular to periplasm), encoded by NCNIDKKO_01843 or NCNIDKKO_02590 or NCNIDKKO_03262 or NCNIDKKO_04334.
- gamma-aminobutyric acid [extracellular space] <-> gamma-aminobutyric acid [periplasm]. 4-aminobutyrate transport via diffusion (extracellular to periplasm), encoded by NCNIDKKO_01843 or NCNIDKKO_02590 or NCNIDKKO_03262 or NCNIDKKO_04334.
- hydrogenphosphite [extracellular space] <-> hydrogenphosphite [periplasm]. Phosphonate transport via diffusion (extracellular to periplasm), encoded by NCNIDKKO_01843 or NCNIDKKO_02590 or NCNIDKKO_03262 or NCNIDKKO_04334.
- beta-D-galactose [extracellular space] <-> beta-D-galactose [periplasm]. beta D-galactose transport via diffusion (extracellular to periplasm), encoded by NCNIDKKO_04334 or NCNIDKKO_01843 or NCNIDKKO_02590 or NCNIDKKO_03262.
- 1,4-butanediammonium [extracellular space] <-> 1,4-butanediammonium [periplasm]. putrescine transport via diffusion (extracellular to periplasm), encoded by NCNIDKKO_01843 or NCNIDKKO_02590 or NCNIDKKO_03262 or NCNIDKKO_04334.
- pyruvate [extracellular space] <-> pyruvate [periplasm]. pyruvate transport via diffusion (extracellular to periplasm), encoded by NCNIDKKO_01843 or NCNIDKKO_02590 or NCNIDKKO_03262 or NCNIDKKO_04334.
- sulfonatoacetate [extracellular space] <-> sulfonatoacetate [periplasm]. sulfoaceate transport via diffusion (extracellular to periplasm), encoded by NCNIDKKO_03262 or NCNIDKKO_04334 or NCNIDKKO_01843 or NCNIDKKO_02590.
- D-serine [extracellular space] <-> D-serine [periplasm]. D-serine transport via diffusion (extracellular to periplasm), encoded by NCNIDKKO_01843 or NCNIDKKO_02590 or NCNIDKKO_03262 or NCNIDKKO_04334.
- L-serine [extracellular space] <-> L-serine [periplasm]. L-serine transport via diffusion (extracellular to periplasm), encoded by NCNIDKKO_01843 or NCNIDKKO_02590 or NCNIDKKO_03262 or NCNIDKKO_04334.
- nitric oxide [extracellular space] <-> nitric oxide [periplasm]. nitric oxide transport via diffusion (extracellular to periplasm), encoded by NCNIDKKO_01843 or NCNIDKKO_02590 or NCNIDKKO_03262 or NCNIDKKO_04334.
- dinitrogen oxide [extracellular space] <-> dinitrogen oxide [periplasm]. nitrious oxide transport via diffusion (extracellular to periplasm), encoded by NCNIDKKO_01843 or NCNIDKKO_02590 or NCNIDKKO_03262 or NCNIDKKO_04334.
- 2-phenylethanaminium [extracellular space] <-> 2-phenylethanaminium [periplasm]. phenethylamine transport via diffusion (extracellular to periplasm), encoded by NCNIDKKO_01843 or NCNIDKKO_02590 or NCNIDKKO_03262 or NCNIDKKO_04334.
- phenylacetaldehyde [extracellular space] <-> phenylacetaldehyde [periplasm]. phenethylacetaldehyde transport via diffusion (extracellular to periplasm), encoded by NCNIDKKO_01843 or NCNIDKKO_02590 or NCNIDKKO_03262 or NCNIDKKO_04334.
- N-acetyl-alpha-D-galactosamine 1-phosphate(2-) [extracellular space] <-> N-acetyl-alpha-D-galactosamine 1-phosphate(2-) [periplasm]. N-acetyl-D-galactosamine 1-phosphate transport via diffusion (extracellular to periplasm), encoded by NCNIDKKO_01843 or NCNIDKKO_02590 or NCNIDKKO_03262 or NCNIDKKO_04334.
- N-acetyl-alpha-D-galactosamine [extracellular space] <-> N-acetyl-alpha-D-galactosamine [periplasm]. N-acetyl-D-galactosamine transport via diffusion (extracellular to periplasm), encoded by NCNIDKKO_01843 or NCNIDKKO_02590 or NCNIDKKO_03262 or NCNIDKKO_04334.
- 1-phosphonato-alpha-D-glucuronate(3-) [extracellular space] <-> 1-phosphonato-alpha-D-glucuronate(3-) [periplasm]. D-glucuronate 1-phosphate transport via diffusion (extracellular to periplasm), encoded by NCNIDKKO_01843 or NCNIDKKO_02590 or NCNIDKKO_03262 or NCNIDKKO_04334.
- UDP-alpha-D-glucuronate(3-) [extracellular space] <-> UDP-alpha-D-glucuronate(3-) [periplasm]. UDP-D-glucuronate transport via diffusion (extracellular to periplasm), encoded by NCNIDKKO_01843 or NCNIDKKO_02590 or NCNIDKKO_03262 or NCNIDKKO_04334.
- isethionate [extracellular space] <-> isethionate [periplasm]. isethionate transport via diffusion (extracellular to periplasm), encoded by NCNIDKKO_01843 or NCNIDKKO_02590 or NCNIDKKO_03262 or NCNIDKKO_04334.
- UDP-alpha-D-glucose(2-) [extracellular space] <-> UDP-alpha-D-glucose(2-) [periplasm]. UDPglucose transport via diffusion (extracellular to periplasm), encoded by NCNIDKKO_01843 or NCNIDKKO_02590 or NCNIDKKO_03262 or NCNIDKKO_04334.
- UDP-alpha-D-galactose(2-) [extracellular space] <-> UDP-alpha-D-galactose(2-) [periplasm]. UDPgalactose transport via diffusion (extracellular to periplasm), encoded by NCNIDKKO_02590 or NCNIDKKO_03262 or NCNIDKKO_04334 or NCNIDKKO_01843.
- N-acetyl-alpha-D-glucosamine 1-phosphate(2-) [extracellular space] <-> N-acetyl-alpha-D-glucosamine 1-phosphate(2-) [periplasm]. N-acetyl-D-glucosamine 1-phosphate transport via diffusion (extracellular to periplasm), encoded by NCNIDKKO_01843 or NCNIDKKO_02590 or NCNIDKKO_03262 or NCNIDKKO_04334.
- UDP-N-acetyl-alpha-D-glucosamine(2-) [extracellular space] <-> UDP-N-acetyl-alpha-D-glucosamine(2-) [periplasm]. UDP-N-acetyl-D-glucosamine transport via diffusion (extracellular to periplasm), encoded by NCNIDKKO_01843 or NCNIDKKO_02590 or NCNIDKKO_03262 or NCNIDKKO_04334.
- UDP-N-acetyl-alpha-D-galactosamine(2-) [extracellular space] <-> UDP-N-acetyl-alpha-D-galactosamine(2-) [periplasm]. UDP-N-acetyl-D-galactosamine transport via diffusion (extracellular to periplasm), encoded by NCNIDKKO_01843 or NCNIDKKO_02590 or NCNIDKKO_03262 or NCNIDKKO_04334.
- hydrogen cyanide [extracellular space] <-> hydrogen cyanide [periplasm]. Cyanide transport via diffusion (extracellular to periplasm), encoded by NCNIDKKO_01843 or NCNIDKKO_02590 or NCNIDKKO_03262 or NCNIDKKO_04334.
- sulfite [extracellular space] <-> sulfite [periplasm]. sulfite transport via diffusion (extracellular to periplasm), encoded by NCNIDKKO_01843 or NCNIDKKO_02590 or NCNIDKKO_03262 or NCNIDKKO_04334.
- thiocyanate [extracellular space] <-> thiocyanate [periplasm]. Thiocyanate transport via diffusion (extracellular to periplasm), encoded by NCNIDKKO_01843 or NCNIDKKO_02590 or NCNIDKKO_03262 or NCNIDKKO_04334.
- L-methionine (S)-S-oxide [extracellular space] <-> L-methionine (S)-S-oxide [periplasm]. L-methionine S-oxide diffusion (extracellular), encoded by NCNIDKKO_01843 or NCNIDKKO_02590 or NCNIDKKO_03262 or NCNIDKKO_04334.
- L-methionine (R)-S-oxide [extracellular space] <-> L-methionine (R)-S-oxide [periplasm]. L-methionine R-oxide diffusion (extracellular), encoded by NCNIDKKO_01843 or NCNIDKKO_02590 or NCNIDKKO_03262 or NCNIDKKO_04334.
- 3'-UMP(2-) [extracellular space] <-> 3'-UMP(2-) [periplasm]. 3UMP transport via diffusion (extracellular to periplasm), encoded by NCNIDKKO_01843 or NCNIDKKO_02590 or NCNIDKKO_03262 or NCNIDKKO_04334.
- methanesulfonate [extracellular space] <-> methanesulfonate [periplasm]. methanesulfonate transport via diffusion (extracellular to periplasm), encoded by NCNIDKKO_01843 or NCNIDKKO_02590 or NCNIDKKO_03262 or NCNIDKKO_04334.
- guanosine 3'-monophosphate(2-) [extracellular space] <-> guanosine 3'-monophosphate(2-) [periplasm]. 3GMP transport via diffusion (extracellular to periplasm), encoded by NCNIDKKO_01843 or NCNIDKKO_02590 or NCNIDKKO_03262 or NCNIDKKO_04334.
- sulfate [extracellular space] <-> sulfate [periplasm]. sulfate transport via diffusion (extracellular to periplasm), encoded by NCNIDKKO_01843 or NCNIDKKO_02590 or NCNIDKKO_03262 or NCNIDKKO_04334.
- dopaminium(1+) [extracellular space] <-> dopaminium(1+) [periplasm]. dopamine transport via diffusion (extracellular to periplasm), encoded by NCNIDKKO_01843 or NCNIDKKO_02590 or NCNIDKKO_03262 or NCNIDKKO_04334.
- (4-hydroxyphenyl)acetaldehyde [extracellular space] <-> (4-hydroxyphenyl)acetaldehyde [periplasm]. 4-hydroxyphenylacetaldehyde transport via diffusion (extracellular to periplasm), encoded by NCNIDKKO_01843 or NCNIDKKO_02590 or NCNIDKKO_03262 or NCNIDKKO_04334.
- spermidine(3+) [extracellular space] <-> spermidine(3+) [periplasm]. spermidine transport via diffusion (extracellular to periplasm), encoded by NCNIDKKO_04334 or NCNIDKKO_01843 or NCNIDKKO_02590 or NCNIDKKO_03262.
- ethanolaminium(1+) [extracellular space] <-> ethanolaminium(1+) [periplasm]. ethanolamine transport via diffusion (extracellular), encoded by NCNIDKKO_01843 or NCNIDKKO_02590 or NCNIDKKO_03262 or NCNIDKKO_04334.
- sn-glycero-3-phosphoserine(1-) [extracellular space] <-> sn-glycero-3-phosphoserine(1-) [periplasm]. glycerophosphserine transport via diffusion (extracellular to periplasm), encoded by NCNIDKKO_01843 or NCNIDKKO_02590 or NCNIDKKO_03262 or NCNIDKKO_04334.
- succinate(2-) [extracellular space] <-> succinate(2-) [periplasm]. succinate transport via diffusion (extracellular to periplasm), encoded by NCNIDKKO_01843 or NCNIDKKO_02590 or NCNIDKKO_03262 or NCNIDKKO_04334.
- sucrose [extracellular space] <-> sucrose [periplasm]. sucrose transport transport via diffusion (extracellular to periplasm), encoded by NCNIDKKO_01843 or NCNIDKKO_02590 or NCNIDKKO_03262 or NCNIDKKO_04334.
- glycerol 2-phosphate(2-) [extracellular space] <-> glycerol 2-phosphate(2-) [periplasm]. Glycerol-2-phosphate transport via diffusion (extracellular to periplasm), encoded by NCNIDKKO_01843 or NCNIDKKO_02590 or NCNIDKKO_03262 or NCNIDKKO_04334.
- O-phosphonato-L-serine(2-) [extracellular space] <-> O-phosphonato-L-serine(2-) [periplasm]. phospho-L-serine transport via diffusion (extracellular to periplasm), encoded by NCNIDKKO_01843 or NCNIDKKO_02590 or NCNIDKKO_03262 or NCNIDKKO_04334.
- L-tartrate(2-) [extracellular space] <-> L-tartrate(2-) [periplasm]. Tartrate transport via diffusion (extracellular to periplasm), encoded by NCNIDKKO_01843 or NCNIDKKO_02590 or NCNIDKKO_03262 or NCNIDKKO_04334.
- D-ribofuranose 5-phosphate(2-) [extracellular space] <-> D-ribofuranose 5-phosphate(2-) [periplasm]. Ribose 5-phosphate transport via diffusion (extracellular to periplasm), encoded by NCNIDKKO_01843 or NCNIDKKO_02590 or NCNIDKKO_03262 or NCNIDKKO_04334.
- O-phosphonato-L-threonine(2-) [extracellular space] <-> O-phosphonato-L-threonine(2-) [periplasm]. phospho-L-threonine transport via diffusion (extracellular to periplasm), encoded by NCNIDKKO_01843 or NCNIDKKO_02590 or NCNIDKKO_03262 or NCNIDKKO_04334.
- O(4)-phosphonatotyrosine(2-) [extracellular space] <-> O(4)-phosphonatotyrosine(2-) [periplasm]. phopho-L-tyrosine transport via diffusion (extracellular to periplasm), encoded by NCNIDKKO_01843 or NCNIDKKO_02590 or NCNIDKKO_03262 or NCNIDKKO_04334.
- taurine [extracellular space] <-> taurine [periplasm]. taurine transport via diffusion (extracellular to periplasm), encoded by NCNIDKKO_01843 or NCNIDKKO_02590 or NCNIDKKO_03262 or NCNIDKKO_04334.
- L-threonine zwitterion [extracellular space] <-> L-threonine zwitterion [periplasm]. L-threonine transport via diffusion (extracellular to periplasm), encoded by NCNIDKKO_01843 or NCNIDKKO_02590 or NCNIDKKO_03262 or NCNIDKKO_04334.
- thymidine [extracellular space] <-> thymidine [periplasm]. thymidine transport via diffusion (extracellular to periplasm), encoded by NCNIDKKO_01843 or NCNIDKKO_02590 or NCNIDKKO_03262 or NCNIDKKO_04334.
- citrate(3-) [extracellular space] <-> citrate(3-) [periplasm]. citrate transport via diffusion (extracellular to periplasm), encoded by NCNIDKKO_01843 or NCNIDKKO_02590 or NCNIDKKO_03262 or NCNIDKKO_04334.

Subsystem: Transport, Outer Membrane Porin